EMBL GEMs Vagococcus fluvialis bH819: Valine, leucine and isoleucine degradation
Organism: Vagococcus fluvialis bH819
7 reactions and 5 genes.
The model file names no subsystems; reactions are grouped by the subsystem or pathway that their identifiers have in BiGG, VMH, KEGG or MetaCyc, so a group may be only a fragment of its pathway.

1. 3-hydroxyacyl-CoA dehydratase (3-hydroxyisobutyryl-CoA) (mitochondria) (ECOAH12), EC 4.2.1.17
   H2O + 2-Methylprop-2-enoyl-CoA -> (S)-3-Hydroxyisobutyryl-CoA  (cytosol)

2. 2 Methylprop 2 enoyl CoA  2 Methylbut 2 enoyl CoA (ECOAH9ir), EC 4.2.1.17
   H2O + Trans-2-Methylbut-2-enoyl-CoA <-> (S)-3-Hydroxy-2-methylbutyryl-CoA  (cytosol)

3. 3 hydroxyacyl CoA dehydrogenase  2 Methylacetoacetyl CoA (HACD9), EC 1.1.1.35
   Nicotinamide adenine dinucleotide + (S)-3-Hydroxy-2-methylbutyryl-CoA <-> H+ + Nicotinamide adenine dinucleotide - reduced + 2-Methyl-3-acetoacetyl-CoA  (cytosol)

4. 2-Methylacetyl-CoA thiolase (MACCOAT), EC 2.3.1.9
   Coenzyme A + 2-Methyl-3-acetoacetyl-CoA -> Acetyl-CoA + Propanoyl-CoA  (cytosol)
   Genes: WP_086950242.1

5. 2-oxoisovalerate dehydrogenase (acylating; 4-methyl-2-oxopentaoate) (OIVD1r), EC 1.2.1.25
   4-Methyl-2-oxopentanoate + Coenzyme A + Nicotinamide adenine dinucleotide -> CO2 + Nicotinamide adenine dinucleotide - reduced + Isovaleryl-CoA  (cytosol)
   Genes: WP_086952203.1 and WP_086952204.1 and WP_086952205.1 and WP_086952206.1

6. 2-oxoisovalerate dehydrogenase (acylating; 3-methyl-2-oxobutanoate) (OIVD2), EC 1.2.1.25
   3-Methyl-2-oxobutanoate + Coenzyme A + Nicotinamide adenine dinucleotide -> CO2 + Nicotinamide adenine dinucleotide - reduced + Isobutyryl-CoA  (cytosol)
   Genes: WP_086952203.1 and WP_086952204.1 and WP_086952205.1 and WP_086952206.1

7. 2-oxoisovalerate dehydrogenase (acylating; 3-methyl-2-oxopentanoate) (OIVD3), EC 1.2.1.25
   (S)-3-Methyl-2-oxopentanoate + Coenzyme A + Nicotinamide adenine dinucleotide -> CO2 + Nicotinamide adenine dinucleotide - reduced + 2-Methylbutanoyl-CoA  (cytosol)
   Genes: WP_086952203.1 and WP_086952204.1 and WP_086952205.1 and WP_086952206.1

Genes: WP_086950242.1, WP_086952203.1, WP_086952204.1, WP_086952205.1, WP_086952206.1